One subsystem of Path2Models BMID000000141054, a genome-scale metabolic model of Sulfolobus islandicus (strain M.16.27): 21 reactions and 20 genes.
The model assigns no subsystems; reactions are grouped by the KEGG pathway of their KEGG reaction, so a group may be only a fragment of its pathway. Arrows are two-way because the pipeline did not curate directions.

reaction | equation | compartment | EC | gene rule | PMID
L-threonine ammonia-lyase (2-oxobutanoate-forming) | NH4(+) + 2-oxobutanoate <=> L-threonine zwitterion | intracellular | 4.3.1.19 | ilvA or MetaCyc_GH3D_2045_MONOMER | -
R03898 | H2O + citraconate(2-) <=> D-erythro-3-methylmalate(2-) | intracellular | 4.2.1.35 | M1627_RS01280 or M1627_RS01285 | -
(2R,3S)-3-methylmalate:NAD+ oxidoreductase | NADH(2-) + CO(2) + 2-oxobutanoate <=> D-erythro-3-methylmalate(2-) + NAD(+) | intracellular | 1.1.1.85, 1.1.1.n5 | M1627_RS07340 | -
3-Isopropylmalate:NAD+ oxidoreductase | H(+) + NADH(2-) + (2S)-2-isopropyl-3-oxosuccinate(2-) <=> NAD(+) + (2R,3S)-3-isopropylmalate(2-) | intracellular | 1.1.1.85 | M1627_RS07340 or MetaCyc_GH3D_1522_MONOMER | -
3-Isopropylmalate hydro-lyase | (2R,3S)-3-isopropylmalate(2-) <=> 2-isopropylmaleate(2-) + H2O | intracellular | 4.2.1.33 | M1627_RS01280 or M1627_RS01285 or MetaCyc_GH3D_262_MONOMER or MetaCyc_GH3D_263_MONOMER | -
2-Isopropylmalate hydro-lyase | (2S)-2-isopropylmalate(2-) <=> 2-isopropylmaleate(2-) + H2O | intracellular | 4.2.1.33 | M1627_RS01280 or M1627_RS01285 or MetaCyc_GH3D_262_MONOMER or MetaCyc_GH3D_263_MONOMER | -
2-Acetolactate methylmutase | 3-hydroxy-3-methyl-2-oxobutanoate <=> 2-acetyllactate | intracellular | 1.1.1.86, 5.4.99.3 | ilvC or ilvC | -
pyruvate:pyruvate acetaldehydetransferase (decarboxylating) | H(+) + 2 pyruvate <=> CO(2) + 2-acetyllactate | intracellular | 2.2.1.6, 4.1.3.18 | M1627_RS08325 or M1627_RS11250 or MetaCyc_GH3D_1728_MONOMER or MetaCyc_GH3D_2323_MONOMER | -
pyruvate:2-oxobutanoate acetaldehydetransferase (decarboxylating) | H(+) + 2-oxobutanoate + pyruvate <=> (S)-2-hydroxy-2-ethyl-3-oxobutanoate + CO(2) | intracellular | 2.2.1.6, 4.1.3.18 | M1627_RS08325 or M1627_RS11250 or MetaCyc_GH3D_1728_MONOMER or MetaCyc_GH3D_2323_MONOMER | -
(S)-2-Aceto-2-hydroxybutanoate:NADP+ oxidoreductase (isomerizing) | (S)-2-hydroxy-2-ethyl-3-oxobutanoate <=> (R)-3-hydroxy-3-methyl-2-oxopentanoate | intracellular | 1.1.1.86, 5.4.99.3 | ilvC or ilvC | -
(R)-2,3-Dihydroxy-3-methylpentanoate:NADP+ oxidoreductase (isomerizing) | H(+) + (R)-3-hydroxy-3-methyl-2-oxopentanoate + NADPH <=> (2R,3R)-2,3-dihydroxy-3-methylpentanoate + NADP(+) | intracellular | 1.1.1.86 | ilvC or ilvC | -
(R)-2,3-Dihydroxy-3-methylpentanoate hydro-lyase | H2O + (S)-3-methyl-2-oxovalerate <=> (2R,3R)-2,3-dihydroxy-3-methylpentanoate | intracellular | 4.2.1.9 | ilvD or MetaCyc_GH3D_2434_MONOMER | -
(R)-2,3-Dihydroxy-3-methylbutanoate:NADP+ oxidoreductase (isomerizing) | H(+) + 3-hydroxy-3-methyl-2-oxobutanoate + NADPH <=> NADP(+) + 2,3-dihydroxy-3-methylbutanoate | intracellular | 1.1.1.86 | ilvC or ilvC | -
2,3-Dihydroxy-3-methylbutanoate hydro-lyase | 2,3-dihydroxy-3-methylbutanoate <=> H2O + 3-methyl-2-oxobutanoate | intracellular | 4.2.1.9 | ilvD or MetaCyc_GH3D_2434_MONOMER | -
acetyl-CoA:3-methyl-2-oxobutanoate C-acetyltransferase (thioester-hydrolysing, carboxymethyl-forming) | H2O + acetyl-CoA(4-) + 3-methyl-2-oxobutanoate <=> H(+) + CoA + (2S)-2-isopropylmalate(2-) | intracellular | 2.3.3.13, 4.1.3.12 | M1627_RS00995 or lysS or cimA or MetaCyc_GH3D_1338_MONOMER | -
L-Valine:2-oxoglutarate aminotransferase | 3-methyl-2-oxobutanoate + L-glutamate <=> L-valine zwitterion + 2-oxoglutarate | intracellular | 2.6.1.42, 2.6.1.6 | - | -
L-Leucine:2-oxoglutarate aminotransferase | 4-methyl-2-oxopentanoate + L-glutamate <=> L-leucine zwitterion + 2-oxoglutarate | intracellular | 2.6.1.42, 2.6.1.6, 2.6.1.67 | - | -
L-Isoleucine:2-oxoglutarate aminotransferase | 2-oxoglutarate + L-isoleucine zwitterion <=> (S)-3-methyl-2-oxovalerate + L-glutamate | intracellular | 2.6.1.42, 2.6.1.67 | - | -
R01652 | H(+) + (2S)-2-isopropyl-3-oxosuccinate(2-) <=> CO(2) + 4-methyl-2-oxopentanoate | intracellular | 1.1.1.85 | M1627_RS07340 | -
(R)-2-Methylmalate hydro-lyase | H2O + citraconate(2-) <=> D-citramalate(2-) | intracellular | 4.2.1.35 | M1627_RS01280 or M1627_RS01285 or MetaCyc_GH3D_263_MONOMER | -
R07399 | H2O + acetyl-CoA(4-) + pyruvate <=> H(+) + CoA + D-citramalate(2-) | intracellular | 2.3.1.182 | MetaCyc_GH3D_204_MONOMER | -

Genes: ilvA, MetaCyc_GH3D_2045_MONOMER, M1627_RS01280, M1627_RS01285, M1627_RS07340, ilvC, MetaCyc_GH3D_262_MONOMER, MetaCyc_GH3D_263_MONOMER, MetaCyc_GH3D_1522_MONOMER, M1627_RS00995, lysS, cimA, MetaCyc_GH3D_1338_MONOMER, ilvD, MetaCyc_GH3D_2434_MONOMER, M1627_RS08325, M1627_RS11250, MetaCyc_GH3D_1728_MONOMER, MetaCyc_GH3D_2323_MONOMER, MetaCyc_GH3D_204_MONOMER

Subsystem: Valine, leucine and isoleucine biosynthesis